Betaproteobacteria_bacterium (AuReMe/HoloInteract): glycogen biosynthesis III (from alpha-maltose 1-phosphate)
Organism: Betaproteobacteria bacterium
4 reactions and 6 genes.

1. alpha-D-glucose phosphate-specific phosphoglucomutase
   α-D-glucopyranose 1-phosphate ⇌ D-glucopyranose 6-phosphate  (cytosol)
   Genes: (IPN24_18760) or (IPN24_13825) or (IPN24_01255)

2. trehalose-6-phosphate synthase
   ADP-α-D-glucose + D-glucopyranose 6-phosphate → α,α-trehalose 6-phosphate + ADP + H+  (cytosol)
   Genes: IPN24_07130

3. trehalose-phosphatase
   α,α-trehalose 6-phosphate + H2O → α,α-trehalose + phosphate  (cytosol)
   Genes: IPN24_07125

4. 1,4-alpha-glucan branching protein GlgB
   a (1→4)-α-D-glucan → a GlgE-glycogen  (cytosol)
   Genes: IPN24_01155

Genes: IPN24_18760, IPN24_13825, IPN24_01255, IPN24_01155, IPN24_07130, IPN24_07125